alpha-Linolenic acid metabolism in Bacteroidales bacterium H10 (metagenomic species pangenome msp_0517)
Subsystem of Gut microbiome atlas model msp_0517, a genome-scale metabolic model of Bacteroidales bacterium H10 (metagenomic species pangenome msp_0517). It holds 3 reactions.
The model file names no subsystems; reactions are grouped by the subsystem or pathway that their identifiers have in BiGG, VMH, KEGG or MetaCyc, so a group may be only a fragment of its pathway.

reaction | equation | compartment | EC | gene rule | PMID
rxn07680 | NADH + H+ + 3-Oxo-OPC8-CoA => NAD + 3-Hydroxy-OPC8-CoA | cytosol | 1.1.1.35, 1.1.1.211 | - | -
rxn07684 | NADH + H+ + 3-Oxo-OPC6-CoA => NAD + 3-Hydroxy-OPC6-CoA | cytosol | 1.1.1.35, 1.1.1.211 | - | -
rxn07688 | NADH + H+ + 3-Oxo-OPC4-CoA => NAD + 3-Hydroxy-OPC4-CoA | cytosol | 1.1.1.35, 1.1.1.211 | - | -